# Pyruvate metabolism - Pseudoalteromonas translucida TAC125
KEGG pathway pha00620
Organism: Pseudoalteromonas translucida TAC125 (Prokaryotes > Bacteria > other Gammaproteobacteria > Pseudoalteromonas)
The steps and any description are KEGG's general ones. This genome's genes are matched to them by orthology.
Class: Metabolism > Carbohydrate metabolism

Pyruvate oxidation, pyruvate => acetyl-CoA (module M00307, complete in this genome):
(1) Pyruvate + Thiamin diphosphate => 2-(alpha-Hydroxyethyl)thiamine diphosphate. Pyruvate + Thiamin diphosphate <=> 2-(alpha-Hydroxyethyl)thiamine diphosphate + CO2 (R00014, EC 1.2.4.1). Catalysed by pyruvate dehydrogenase E1 component: aceE (PSHAa0391).
(2) 2-(alpha-Hydroxyethyl)thiamine diphosphate + Enzyme N6-(lipoyl)lysine <=> [Dihydrolipoyllysine-residue acetyltransferase] S-acetyldihydrolipoyllysine + Thiamin diphosphate (R03270, EC 1.2.4.1). Catalysed by pyruvate dehydrogenase E1 component: aceE.
(3) [Dihydrolipoyllysine-residue acetyltransferase] S-acetyldihydrolipoyllysine <=> Acetyl-CoA + Enzyme N6-(dihydrolipoyl)lysine. Acetyl-CoA + Enzyme N6-(dihydrolipoyl)lysine <=> CoA + [Dihydrolipoyllysine-residue acetyltransferase] S-acetyldihydrolipoyllysine (R02569, EC 2.3.1.12). Catalysed by pyruvate dehydrogenase E2 component (dihydrolipoyllysine-residue acetyltransferase): aceF (PSHAa0392).
Alternative to steps 1-3: Pyruvate => Acetyl-CoA. Pyruvate + CoA + NAD+ <=> Acetyl-CoA + CO2 + NADH + H+ (R00209, EC 1.2.1.104). Catalysed by pyruvate dehydrogenase E1 component: aceE; dihydrolipoyl dehydrogenase: PSHAa0758, lpd (PSHAa0393); pyruvate dehydrogenase E2 component (dihydrolipoyllysine-residue acetyltransferase): aceF.
(4) Enzyme N6-(dihydrolipoyl)lysine <=> Enzyme N6-(lipoyl)lysine. Enzyme N6-(dihydrolipoyl)lysine + NAD+ <=> Enzyme N6-(lipoyl)lysine + NADH + H+ (R07618, EC 1.8.1.4). Catalysed by dihydrolipoyl dehydrogenase: PSHAa0758, lpd.

CAM (Crassulacean acid metabolism), dark (module M00168, complete in this genome):
(1) Phosphoenolpyruvate + CO2 => Oxaloacetate. Orthophosphate + Oxaloacetate <=> H2O + Phosphoenolpyruvate + CO2 (R00345, EC 4.1.1.31). Catalysed by phosphoenolpyruvate carboxylase: ppc (PSHAb0314).
(2) Oxaloacetate <=> (S)-Malate. (S)-Malate + NAD+ <=> Oxaloacetate + NADH + H+ (R00342, EC 1.1.1.37). Catalysed by malate dehydrogenase: mdh (PSHAa2658).

Further reactions:
(S)-Malate <=> Pyruvate + CO2. (S)-Malate + NADP+ <=> Pyruvate + CO2 + NADPH + H+ (R00216, EC 1.1.1.40). Catalysed by malate dehydrogenase (oxaloacetate-decarboxylating)(NADP+): maeB (PSHAa2725).
Pyruvate <=> Phosphoenolpyruvate. ATP + Pyruvate + H2O <=> AMP + Phosphoenolpyruvate + Orthophosphate (R00199, EC 2.7.9.2). Catalysed by pyruvate, water dikinase: ppsA (PSHAb0557).
Phosphoenolpyruvate => Pyruvate. ATP + Pyruvate <=> ADP + Phosphoenolpyruvate (R00200, EC 2.7.1.40). Catalysed by pyruvate kinase: pykA (PSHAa1406).
Acetate <=> Acetyl adenylate. ATP + Acetate <=> Diphosphate + Acetyl adenylate (R00316, EC 6.2.1.1). Catalysed by acetyl-CoA synthetase: acs (PSHAa0698).
Acetyl adenylate <=> Acetyl-CoA. Acetyl adenylate + CoA <=> AMP + Acetyl-CoA (R00236, EC 6.2.1.1). Catalysed by acetyl-CoA synthetase: acs.
Acetyl-CoA => Acetoacetyl-CoA. 2 Acetyl-CoA <=> CoA + Acetoacetyl-CoA (R00238, EC 2.3.1.9). Catalysed by acetyl-CoA C-acetyltransferase: PSHAa0908, atoB (PSHAa1586), atoB (PSHAa1454), PSHAa2128, PSHAa0897.
Acetyl-CoA => (S)-Malate. (S)-Malate + CoA <=> Acetyl-CoA + H2O + Glyoxylate (R00472, EC 2.3.3.9). Catalysed by malate synthase: glcB (PSHAb0061).
(S)-Malate <=> Pyruvate. (S)-Malate + NAD+ <=> Pyruvate + CO2 + NADH + H+ (R00214, EC 1.1.1.38). Catalysed by malate dehydrogenase (oxaloacetate-decarboxylating): sfcA (PSHAa1565).
Acetate <=> Acetyl-CoA. Succinyl-CoA + Acetate <=> Acetyl-CoA + Succinate (R10343, EC 2.8.3.18). Catalysed by succinyl-CoA:acetate CoA-transferase: ygfH (PSHAa2002).
Acetyl-CoA => Malonyl-CoA. ATP + Acetyl-CoA + HCO3- <=> ADP + Orthophosphate + Malonyl-CoA (R00742, EC 6.4.1.2). Catalysed by acetyl-CoA carboxylase, biotin carboxylase subunit: accC (PSHAa0266); acetyl-CoA carboxylase carboxyl transferase subunit alpha: accA (PSHAa2014); acetyl-CoA carboxylase carboxyl transferase subunit beta: accD (PSHAa2074); acetyl-CoA carboxylase biotin carboxyl carrier protein: accB (PSHAa0265).
Acetyl-CoA => alpha-Isopropylmalate. alpha-Isopropylmalate + CoA <=> Acetyl-CoA + 3-Methyl-2-oxobutanoic acid + H2O (R01213, EC 2.3.3.13). Catalysed by 2-isopropylmalate synthase: leuA (PSHAa2894).
Oxaloacetate <=> Phosphoenolpyruvate. ATP + Oxaloacetate <=> ADP + Phosphoenolpyruvate + CO2 (R00341, EC 4.1.1.49). Catalysed by phosphoenolpyruvate carboxykinase (ATP): pck (PSHAa0228).
Phosphoenolpyruvate => Pyruvate. Nucleoside triphosphate + Pyruvate <=> NDP + Phosphoenolpyruvate (R02320, EC 2.7.1.40). Catalysed by pyruvate kinase: pykA.
Oxaloacetate => Pyruvate. Oxaloacetate + 2 Sodium cation <=> Pyruvate + CO2 + 2 Sodium cation (R12212, EC 7.2.4.2). Catalysed by oxaloacetate decarboxylase (Na+ extruding) subunit alpha: oadA (PSHAa0539); oxaloacetate decarboxylase (Na+ extruding) subunit gamma: oadG (PSHAa0538); carboxybiotin decarboxylase: oadB (PSHAa0540).
(S)-Malate <=> Fumarate. (S)-Malate <=> Fumarate + H2O (R01082, EC 4.2.1.2). Catalysed by fumarate hydratase, class I: fumB (PSHAa1166); fumarate hydratase, class II: fumC (PSHAa0048).
Ethanol <=> Acetaldehyde. Ethanol + NADP+ <=> Acetaldehyde + NADPH + H+ (R00746, EC 1.1.1.2). Catalysed by alcohol dehydrogenase (NADP+): mtD (PSHAa2208).
Acetaldehyde <=> Acetyl-CoA. Acetaldehyde + CoA + NAD+ <=> Acetyl-CoA + NADH + H+ (R00228, EC 1.2.1.10). Catalysed by acetaldehyde/propanal dehydrogenase: mhpF (PSHAa2142).
Acetaldehyde <=> Acetate. Acetaldehyde + NADP+ + H2O <=> Acetate + NADPH + H+ (R00711, EC 1.2.1.-). Catalysed by aldehyde dehydrogenase: aldB (PSHAb0219).
Ethanol <=> Acetaldehyde. Ethanol + NAD+ <=> Acetaldehyde + NADH + H+ (R00754, EC 1.1.1.1). Catalysed by S-(hydroxymethyl)glutathione dehydrogenase / alcohol dehydrogenase: adhC (PSHAa2213), adhC (PSHAa1386); alcohol dehydrogenase, propanol-preferring: adhP (PSHAb0511).
(R)-S-Lactoylglutathione => (R)-Lactate. (R)-S-Lactoylglutathione + H2O <=> Glutathione + (R)-Lactate (R01736, EC 3.1.2.6). Catalysed by hydroxyacylglutathione hydrolase: gloB (PSHAa1966), PSHAa1401.
(R)-Lactaldehyde <=> Methylglyoxal. (R)-Lactaldehyde + NAD+ <=> Methylglyoxal + NADH + H+ (R02527, EC 1.1.1.79). Catalysed by glyoxylate/hydroxypyruvate reductase: PSHAa2153.
(R)-S-Lactoylglutathione <=> Methylglyoxal. (R)-S-Lactoylglutathione <=> Glutathione + Methylglyoxal (R02530, EC 4.4.1.5). Catalysed by lactoylglutathione lyase: gloA (PSHAa1091), gloA (PSHAa1601).

Modules complete in this genome:
CAM (Crassulacean acid metabolism), dark (M00168)
Pyruvate oxidation, pyruvate => acetyl-CoA (M00307)
